One subsystem of GCA_040096145.1 (dienerlab/2026_strain_course), a genome-scale metabolic model of an organism or community that the file does not name: 3 reactions and 1 gene.

1. lactoyl-CoA:propanoate CoA-transferase, EC 2.8.3.1
   Propionate + Lactoyl-CoA <-> H+ + L-Lactate + Propionyl-CoA  (cytosol)
   Genes: JBBMFH010000031_1_34

2. Acetyl-CoA:propanoate CoA-transferase, EC 2.8.3.1
   Acetyl-CoA + Propionate <-> Acetate + Propionyl-CoA  (cytosol)
   Genes: JBBMFH010000031_1_34

3. rxn03798, EC 2.8.3.1
   Acetate + Lactoyl-CoA <-> H+ + L-Lactate + Acetyl-CoA  (cytosol)
   Genes: JBBMFH010000031_1_34

Subsystem: pyruvate fermentation to propanoate II (acrylate pathway)